Pathway: Nucleotide metabolism - Thermobacillus composti
KEGG pathway tco01232
Organism: Thermobacillus composti (Prokaryotes > Bacteria > Bacilli > Thermobacillus)
The steps and any description are KEGG's general ones. This genome's genes are matched to them by orthology.
Class: Pathway map

[Deoxyribonucleotide biosynthesis, ADP/GDP/CDP/UDP => dATP/dGTP/dCTP/dUTP (module M00053, complete in this genome)]
Step 1: ADP => dADP. dADP + Thioredoxin disulfide + H2O <=> Thioredoxin + ADP (R02017, EC 1.17.4.1). Catalysed by ribonucleoside-diphosphate reductase alpha chain: Theco_1479, Theco_2461; ribonucleoside-diphosphate reductase beta chain: Theco_2460.
Step 2: dADP <=> dATP. ATP + dADP <=> ADP + dATP (R01137, EC 2.7.4.6). Catalysed by nucleoside-diphosphate kinase: Theco_0586, Theco_1851, Theco_3204.
Step 3: New starting compound: GDP => dGDP. dGDP + Thioredoxin disulfide + H2O <=> GDP + Thioredoxin (R02019, EC 1.17.4.1). Catalysed by ribonucleoside-diphosphate reductase alpha chain: Theco_1479, Theco_2461; ribonucleoside-diphosphate reductase beta chain: Theco_2460.
Step 4: dGDP <=> dGTP. ATP + dGDP <=> ADP + dGTP (R01857, EC 2.7.4.6). Catalysed by nucleoside-diphosphate kinase: Theco_0586, Theco_1851, Theco_3204.
Step 5: New starting compound: CDP => dCDP. dCDP + Thioredoxin disulfide + H2O <=> Thioredoxin + CDP (R02024, EC 1.17.4.1). Catalysed by ribonucleoside-diphosphate reductase alpha chain: Theco_1479, Theco_2461; ribonucleoside-diphosphate reductase beta chain: Theco_2460.
Step 6: dCDP <=> dCTP. ATP + dCDP <=> ADP + dCTP (R02326, EC 2.7.4.6). Catalysed by nucleoside-diphosphate kinase: Theco_0586, Theco_1851, Theco_3204.
Step 7: New starting compound: UDP <=> dUDP. dUDP + Thioredoxin disulfide + H2O <=> Thioredoxin + UDP (R02018, EC 1.17.4.1). Catalysed by ribonucleoside-diphosphate reductase alpha chain: Theco_1479, Theco_2461; ribonucleoside-diphosphate reductase beta chain: Theco_2460.
Step 8: dUDP <=> dUTP. ATP + dUDP <=> ADP + dUTP (R02331, EC 2.7.4.6). Catalysed by nucleoside-diphosphate kinase: Theco_0586, Theco_1851, Theco_3204.

[Pyrimidine deoxyribonucleotide biosynthesis, UDP => dTTP (module M00938, complete in this genome)]
Step 1: UDP <=> dUDP. Reaction R02018 (Theco_1479, Theco_2461, Theco_2460), as in step 7 of module M00053.
Step 2: dUDP <=> dUTP. Reaction R02331 (Theco_0586, Theco_1851, Theco_3204), as in step 8 of module M00053.
Step 3: dUTP => dUMP. dUTP + H2O <=> dUMP + Diphosphate (R02100, EC 3.6.1.23). Catalysed by dUTP diphosphatase: Theco_2048.
Step 4: dUMP => dTMP. dUMP + 5,10-Methylenetetrahydrofolate <=> Dihydrofolate + dTMP (R02101, EC 2.1.1.45). Catalysed by thymidylate synthase: Theco_1714, Theco_3465.
Step 5: dTMP => dTDP. ATP + dTMP <=> ADP + dTDP (R02094, EC 2.7.4.9). Catalysed by dTMP kinase: Theco_3743.
Step 6: dTDP <=> dTTP. ATP + dTDP <=> ADP + dTTP (R02093, EC 2.7.4.6). Catalysed by nucleoside-diphosphate kinase: Theco_0586, Theco_1851, Theco_3204.

[Guanine ribonucleotide biosynthesis, IMP => GDP,GTP (module M00050, complete in this genome)]
Step 1: IMP => Xanthosine 5'-phosphate. IMP + NAD+ + H2O <=> Xanthosine 5'-phosphate + NADH + H+ (R01130, EC 1.1.1.205). Catalysed by IMP dehydrogenase: Theco_3655.
Step 2: Xanthosine 5'-phosphate => GMP. ATP + Xanthosine 5'-phosphate + Ammonia <=> AMP + Diphosphate + GMP (R01230, EC 6.3.5.2). Catalysed by GMP synthase (glutamine-hydrolysing): Theco_3145. Alternatively: ATP + Xanthosine 5'-phosphate + L-Glutamine + H2O <=> AMP + Diphosphate + GMP + L-Glutamate (R01231, EC 6.3.5.2). Catalysed by GMP synthase (glutamine-hydrolysing): Theco_3145.
Step 3: GMP <=> GDP. ATP + GMP <=> ADP + GDP (R00332, EC 2.7.4.8). Catalysed by guanylate kinase: Theco_2189, Theco_3249.
Step 4: GDP <=> GTP. ATP + GDP <=> ADP + GTP (R00330, EC 2.7.4.6). Catalysed by nucleoside-diphosphate kinase: Theco_0586, Theco_1851, Theco_3204.

[Pyrimidine ribonucleotide biosynthesis, UMP => UDP/UTP,CDP/CTP (module M00052, complete in this genome)]
Step 1: UMP <=> UDP. ATP + UMP <=> ADP + UDP (R00158, EC 2.7.4.22). Catalysed by uridylate kinase: Theco_2069.
Step 2: UDP <=> UTP. ATP + UDP <=> ADP + UTP (R00156, EC 2.7.4.6). Catalysed by nucleoside-diphosphate kinase: Theco_0586, Theco_1851, Theco_3204.
Step 3: UTP => CTP. ATP + UTP + Ammonia <=> ADP + Orthophosphate + CTP (R00571, EC 6.3.4.2). Catalysed by CTP synthase: Theco_3542. Alternatively: ATP + UTP + L-Glutamine + H2O <=> ADP + Orthophosphate + CTP + L-Glutamate (R00573, EC 6.3.4.2). Catalysed by CTP synthase: Theco_3542.
Step 4: CTP <=> CDP. ATP + CDP <=> ADP + CTP (R00570, EC 2.7.4.6). Catalysed by nucleoside-diphosphate kinase: Theco_0586, Theco_1851, Theco_3204.

[Adenine ribonucleotide biosynthesis, IMP => ADP,ATP (module M00049, complete in this genome)]
Step 1: IMP => N6-(1,2-Dicarboxyethyl)-AMP. GTP + IMP + L-Aspartate <=> GDP + Orthophosphate + N6-(1,2-Dicarboxyethyl)-AMP (R01135, EC 6.3.4.4). Catalysed by adenylosuccinate synthase: Theco_3793.
Step 2: N6-(1,2-Dicarboxyethyl)-AMP => AMP. N6-(1,2-Dicarboxyethyl)-AMP <=> Fumarate + AMP (R01083, EC 4.3.2.2). Catalysed by adenylosuccinate lyase: Theco_3100.
Step 3: AMP <=> ADP. ATP + AMP <=> 2 ADP (R00127, EC 2.7.4.3). Catalysed by adenylate kinase: Theco_0302.
Step 4: ADP <=> ATP. ATP + NDP <=> ADP + Nucleoside triphosphate (R00331, EC 2.7.4.6). Catalysed by nucleoside-diphosphate kinase: Theco_0586, Theco_1851, Theco_3204.

[Adenine ribonucleotide degradation, AMP => Urate (module M00958, partly present)]
Step 1: AMP => IMP. Reaction R00181. No gene is listed for this step.
Step 2: IMP => Inosine. IMP + H2O <=> Inosine + Orthophosphate (R01126, EC 3.1.3.5). Catalysed by 5'-nucleotidase: Theco_2645; 5'-nucleotidase / UDP-sugar diphosphatase: Theco_3574.
Step 3: From the substrate of step 1: AMP => Adenosine. AMP + H2O <=> Adenosine + Orthophosphate (R00183, EC 3.1.3.5). Catalysed by 5'-nucleotidase: Theco_2645; 5'-nucleotidase / UDP-sugar diphosphatase: Theco_3574.
Step 4: Adenosine => Inosine. Adenosine + H2O <=> Inosine + Ammonia (R01560, EC 3.5.4.4). Catalysed by adenosine deaminase: Theco_3945; purine-nucleoside/S-methyl-5'-thioadenosine phosphorylase / adenosine deaminase: Theco_2306.
Step 5: Inosine <=> Hypoxanthine. Inosine + Orthophosphate <=> Hypoxanthine + alpha-D-Ribose 1-phosphate (R01863, EC 2.4.2.1). Catalysed by purine-nucleoside phosphorylase: Theco_1937; purine-nucleoside/S-methyl-5'-thioadenosine phosphorylase / adenosine deaminase: Theco_2306.
Step 6: Hypoxanthine => Xanthine. Reaction R01768 or R01769. No gene is listed for this step.
Step 7: Xanthine => Urate. Reaction R02103 or R02107. No gene is listed for this step.

[Guanine ribonucleotide degradation, GMP => Urate (module M00959, partly present)]
Step 1: GMP => Guanosine. GMP + H2O <=> Guanosine + Orthophosphate (R01227, EC 3.1.3.5). Catalysed by 5'-nucleotidase: Theco_2645; 5'-nucleotidase / UDP-sugar diphosphatase: Theco_3574.
Step 2: Guanosine <=> Guanine. Guanosine + Orthophosphate <=> Guanine + alpha-D-Ribose 1-phosphate (R02147, EC 2.4.2.1). Catalysed by purine-nucleoside phosphorylase: Theco_1937; purine-nucleoside/S-methyl-5'-thioadenosine phosphorylase / adenosine deaminase: Theco_2306.
Step 3: Guanine => Xanthine. Reaction R01676. No gene is listed for this step.
Step 4: Xanthine => Urate. Reaction R02103 or R02107. No gene is listed for this step.

[Further reactions]
- Adenine <=> AMP. AMP + Diphosphate <=> Adenine + 5-Phospho-alpha-D-ribose 1-diphosphate (R00190, EC 2.4.2.7). Catalysed by adenine phosphoribosyltransferase: Theco_2506.
- Hypoxanthine => IMP. IMP + Diphosphate <=> Hypoxanthine + 5-Phospho-alpha-D-ribose 1-diphosphate (R01132, EC 2.4.2.8). Catalysed by hypoxanthine phosphoribosyltransferase: Theco_3683.
- dGTP => Deoxyguanosine. dGTP + H2O <=> Deoxyguanosine + Triphosphate (R01856, EC 3.1.5.1). Catalysed by dGTPase: Theco_1607.
- dGMP => Deoxyguanosine. dGMP + H2O <=> Deoxyguanosine + Orthophosphate (R01968, EC 3.1.3.5, 3.1.3.89). Catalysed by 5'-nucleotidase: Theco_2645; 5'-deoxynucleotidase: Theco_1293; 5'-nucleotidase / UDP-sugar diphosphatase: Theco_3574.
- Deoxyguanosine <=> Guanine. Deoxyguanosine + Orthophosphate <=> Guanine + 2-Deoxy-D-ribose 1-phosphate (R01969, EC 2.4.2.1). Catalysed by purine-nucleoside phosphorylase: Theco_1937.
- Guanine => GMP. GMP + Diphosphate <=> Guanine + 5-Phospho-alpha-D-ribose 1-diphosphate (R01229, EC 2.4.2.22, 2.4.2.8). Catalysed by hypoxanthine phosphoribosyltransferase: Theco_3683; xanthine phosphoribosyltransferase: Theco_1470.
- dGMP <=> dGDP. ATP + dGMP <=> ADP + dGDP (R02090, EC 2.7.4.8). Catalysed by guanylate kinase: Theco_2189, Theco_3249.
- Uracil => UMP. UMP + Diphosphate <=> Uracil + 5-Phospho-alpha-D-ribose 1-diphosphate (R00966, EC 2.4.2.9). Catalysed by uracil phosphoribosyltransferase: Theco_3869; pyrimidine operon attenuation protein / uracil phosphoribosyltransferase: Theco_2293.
- UMP => Uridine. UMP + H2O <=> Uridine + Orthophosphate (R00963, EC 3.1.3.5, 3.1.3.-). Catalysed by 5'-nucleotidase: Theco_2645; pyrimidine 5'-nucleotidase: Theco_1499; 5'-nucleotidase / UDP-sugar diphosphatase: Theco_3574.
- Uridine <=> Uracil. Uridine + Orthophosphate <=> Uracil + alpha-D-Ribose 1-phosphate (R01876, EC 2.4.2.2, 2.4.2.3). Catalysed by pyrimidine-nucleoside phosphorylase: Theco_1935; uridine phosphorylase: Theco_3076.
- CMP => Cytidine. CMP + H2O <=> Cytidine + Orthophosphate (R00511, EC 3.1.3.5, 3.1.3.-). Catalysed by 5'-nucleotidase: Theco_2645; pyrimidine 5'-nucleotidase: Theco_1499; 5'-nucleotidase / UDP-sugar diphosphatase: Theco_3574.
- CMP <=> CDP. ATP + CMP <=> ADP + CDP (R00512, EC 2.7.4.25). Catalysed by CMP/dCMP kinase: Theco_1874.
- Cytidine => Uridine. Cytidine + H2O <=> Uridine + Ammonia (R01878, EC 3.5.4.5). Catalysed by cytidine deaminase: Theco_2366.
- Cytidine <=> Cytosine. Cytidine + Orthophosphate <=> Cytosine + alpha-D-Ribose 1-phosphate (R02296, EC 2.4.2.2). Catalysed by pyrimidine-nucleoside phosphorylase: Theco_1935.
- dCMP => dUMP. dCMP + H2O <=> dUMP + Ammonia (R01663, EC 3.5.4.12). Catalysed by dCMP deaminase: Theco_2418.
- dUMP => dUDP. ATP + dUMP <=> ADP + dUDP (R02098, EC 2.7.4.9). Catalysed by dTMP kinase: Theco_3743.
- dUMP => Deoxyuridine. dUMP + H2O <=> Deoxyuridine + Orthophosphate (R02102, EC 3.1.3.5, 3.1.3.89, 3.1.3.-). Catalysed by 5'-nucleotidase: Theco_2645; 5'-deoxynucleotidase: Theco_1293; pyrimidine 5'-nucleotidase: Theco_1499; 5'-nucleotidase / UDP-sugar diphosphatase: Theco_3574.
- dCMP => Deoxycytidine. dCMP + H2O <=> Deoxycytidine + Orthophosphate (R01664, EC 3.1.3.5, 3.1.3.89, 3.1.3.-). Catalysed by 5'-nucleotidase: Theco_2645; 5'-deoxynucleotidase: Theco_1293; pyrimidine 5'-nucleotidase: Theco_1499; 5'-nucleotidase / UDP-sugar diphosphatase: Theco_3574.
- dCMP <=> dCDP. ATP + dCMP <=> ADP + dCDP (R01665, EC 2.7.4.25). Catalysed by CMP/dCMP kinase: Theco_1874.
- Deoxycytidine => Deoxyuridine. Deoxycytidine + H2O <=> Deoxyuridine + Ammonia (R02485, EC 3.5.4.5). Catalysed by cytidine deaminase: Theco_2366.
- dTMP => Thymidine. dTMP + H2O <=> Thymidine + Orthophosphate (R01569, EC 3.1.3.5, 3.1.3.89, 3.1.3.-). Catalysed by 5'-nucleotidase: Theco_2645; 5'-deoxynucleotidase: Theco_1293; pyrimidine 5'-nucleotidase: Theco_1499; 5'-nucleotidase / UDP-sugar diphosphatase: Theco_3574.
- Thymidine <=> Thymine. Thymidine + Orthophosphate <=> Thymine + 2-Deoxy-D-ribose 1-phosphate (R01570, EC 2.4.2.2). Catalysed by pyrimidine-nucleoside phosphorylase: Theco_1935.
- dTTP => dTMP. dTTP + H2O <=> dTMP + Diphosphate (R11323, EC 3.6.1.-). Catalysed by nucleoside triphosphate pyrophosphatase: Theco_2559.
- Adenosine <=> Adenine. Adenosine + Orthophosphate <=> Adenine + alpha-D-Ribose 1-phosphate (R01561, EC 2.4.2.1). Catalysed by purine-nucleoside phosphorylase: Theco_1937; purine-nucleoside/S-methyl-5'-thioadenosine phosphorylase / adenosine deaminase: Theco_2306.
- Xanthine => Xanthosine 5'-phosphate. Xanthosine 5'-phosphate + Diphosphate <=> Xanthine + 5-Phospho-alpha-D-ribose 1-diphosphate (R02142, EC 2.4.2.22, 2.4.2.8). Catalysed by hypoxanthine phosphoribosyltransferase: Theco_3683; xanthine phosphoribosyltransferase: Theco_1470.
- Xanthosine 5'-phosphate => Xanthosine. Xanthosine 5'-phosphate + H2O <=> Xanthosine + Orthophosphate (R02719, EC 3.1.3.5). Catalysed by 5'-nucleotidase: Theco_2645; 5'-nucleotidase / UDP-sugar diphosphatase: Theco_3574.
- Xanthosine <=> Xanthine. Xanthosine + Orthophosphate <=> Xanthine + alpha-D-Ribose 1-phosphate (R02297, EC 2.4.2.1). Catalysed by purine-nucleoside phosphorylase: Theco_1937.
- UTP => UMP. UTP + H2O <=> UMP + Diphosphate (R00662, EC 3.6.1.-). Catalysed by nucleoside triphosphate pyrophosphatase: Theco_2559.
- CTP => CMP. CTP + H2O <=> CMP + Diphosphate (R00515, EC 3.6.1.-). Catalysed by nucleoside triphosphate pyrophosphatase: Theco_2559.
- XTP => Xanthosine 5'-phosphate. XTP + H2O <=> Xanthosine 5'-phosphate + Diphosphate (R02720, EC 3.6.1.66). Catalysed by XTP/dITP diphosphohydrolase: Theco_2605.
- dIDP <=> dITP. ATP + dIDP <=> ADP + dITP (R03530, EC 2.7.4.6). Catalysed by nucleoside-diphosphate kinase: Theco_0586, Theco_1851, Theco_3204.
- dITP => 2'-Deoxyinosine 5'-phosphate. dITP + H2O <=> 2'-Deoxyinosine 5'-phosphate + Diphosphate (R03531, EC 3.6.1.66). Catalysed by XTP/dITP diphosphohydrolase: Theco_2605.
- 2'-Deoxyinosine 5'-phosphate => Deoxyinosine. 2'-Deoxyinosine 5'-phosphate + H2O <=> Deoxyinosine + Orthophosphate (R12958, EC 3.1.3.5, 3.1.3.89). Catalysed by 5'-nucleotidase: Theco_2645; 5'-deoxynucleotidase: Theco_1293; 5'-nucleotidase / UDP-sugar diphosphatase: Theco_3574.
- Deoxyinosine <=> Hypoxanthine. Deoxyinosine + Orthophosphate <=> Hypoxanthine + 2-Deoxy-D-ribose 1-phosphate (R02748, EC 2.4.2.1). Catalysed by purine-nucleoside phosphorylase: Theco_1937.
- IDP <=> ITP. ATP + IDP <=> ADP + ITP (R00722, EC 2.7.4.6). Catalysed by nucleoside-diphosphate kinase: Theco_0586, Theco_1851, Theco_3204.
- dAMP <=> dADP. ATP + dAMP <=> ADP + dADP (R01547, EC 2.7.4.3). Catalysed by adenylate kinase: Theco_0302.
- dAMP => Deoxyadenosine. dAMP + H2O <=> Deoxyadenosine + Orthophosphate (R02088, EC 3.1.3.5, 3.1.3.89). Catalysed by 5'-nucleotidase: Theco_2645; 5'-deoxynucleotidase: Theco_1293; 5'-nucleotidase / UDP-sugar diphosphatase: Theco_3574.
- Deoxyadenosine => Deoxyinosine. Deoxyadenosine + H2O <=> Deoxyinosine + Ammonia (R02556, EC 3.5.4.4). Catalysed by adenosine deaminase: Theco_3945.
- Deoxyadenosine <=> Adenine. Deoxyadenosine + Orthophosphate <=> Adenine + 2-Deoxy-D-ribose 1-phosphate (R02557, EC 2.4.2.1). Catalysed by purine-nucleoside phosphorylase: Theco_1937.

[Modules complete in this genome]
- Adenine ribonucleotide biosynthesis, IMP => ADP,ATP (M00049)
- Guanine ribonucleotide biosynthesis, IMP => GDP,GTP (M00050)
- Pyrimidine ribonucleotide biosynthesis, UMP => UDP/UTP,CDP/CTP (M00052)
- Deoxyribonucleotide biosynthesis, ADP/GDP/CDP/UDP => dATP/dGTP/dCTP/dUTP (M00053)
- Pyrimidine deoxyribonucleotide biosynthesis, UDP => dTTP (M00938)
